blankName (saracardoso/Metabolic_Models): Glycerophospholipid metabolism
Organism: Homo sapiens
94 reactions and 109 genes.

1. MAR00448, EC 2.7.1.30
   ATP + glycerol => ADP + H+ + sn-glycerol-3-phosphate  (mitochondria)
   Genes: GK5 or GK2 or GK or GK3
   Evidence: PMID 6316940

2. MAR00579, EC 2.3.1.15
   sn-glycerol-3-phosphate + acyl-CoA pool => CoA + 1-acylglycerol-3P pool  (mitochondria)
   Genes: GPAM or GPAT3 or GPAT4 or GPAT2
   Evidence: PMID 12573444, 17170135, 17389595

3. MAR00580, EC 2.3.1.51
   1-acylglycerol-3P pool + acyl-CoA pool => CoA + phosphatidate-CL pool  (mitochondria)
   Genes: ABHD5 or AGPAT4 or MBOAT2 or AGPAT5 or AGPAT3 or AGPAT2 or MBOAT1 or LCLAT1 or AGPAT1
   Evidence: PMID 16620771

4. MAR00581, EC 2.7.7.41
   CTP + H+ + phosphatidate-CL pool => CDP-diacylglycerol-CL pool + PPi  (mitochondria)
   Genes: CDS2 or CDS1
   Evidence: PMID 1330695, 9115637

5. MAR00582, EC 2.7.8.5
   CDP-diacylglycerol-CL pool + sn-glycerol-3-phosphate => CMP + H+ + PGP-CL pool  (mitochondria)
   Genes: PGS1
   Evidence: PMID 10799718, 12531542, 566612

6. MAR00584, EC 3.1.3.27
   H2O + PGP-CL pool => PG-CL pool + Pi  (mitochondria)
   Evidence: PMID 10799718, 12531542, 566612

7. MAR00586, EC 2.7.8.-
   CDP-diacylglycerol-CL pool + PG-CL pool => CL pool + CMP + H+  (mitochondria)
   Genes: CRLS1
   Evidence: PMID 10799718, 12531542, 1550861, 566612, 7833797

8. MAR00481, EC 1.1.1.8
   DHAP + H+ + NADH => NAD+ + sn-glycerol-3-phosphate  (peroxisome)
   Genes: GPD1L or GPD1
   Evidence: PMID 17045662, 7772607 Closed in the default model.

9. MAR00589, EC 2.3.1.51
   1-acylglycerol-3P pool + acyl-CoA pool => CoA + phosphatidate-LD-PC pool  (cytosol)
   Genes: ABHD5 or AGPAT4 or MBOAT2 or AGPAT5 or AGPAT3 or AGPAT2 or MBOAT1 or LCLAT1 or AGPAT1
   Evidence: PMID 16620771 Closed in the default model.

10. MAR00597, EC 3.1.3.4
   H2O + phosphatidate-LD-PC pool => 1,2-diacylglycerol-LD-PC pool + Pi  (cytosol)
   Genes: PLPP1 or LPIN2 or PLPPR2 or PLPPR4 or PLPPR3 or LPIN3 or LPIN1 or PLPP2 or PLPP5 or PLPP3 or PLPP4
   Evidence: PMID 8403799, 9370313 Closed in the default model.

11. MAR00625, EC 2.7.8.2
   1,2-diacylglycerol-LD-PC pool + CDP-choline => CMP + H+ + PC-LD pool  (cytosol)
   Genes: CHPT1 or CEPT1
   Evidence: PMID 3029085, 6295501

12. MAR00623, EC 2.7.8.29
   PC-LD pool + serine => choline + PS-LD pool  (cytosol)
   Genes: PTDSS1
   Evidence: PMID 10718344, 10600531

13. MAR00636, EC 2.7.1.32
   ATP + choline => ADP + H+ + phosphocholine  (cytosol)
   Genes: CHKB or CHKA
   Evidence: PMID 11964179, 1618328, 199433, 9370318

14. MAR00638, EC 2.7.7.15
   CTP + H+ + phosphocholine => CDP-choline + PPi  (cytosol)
   Genes: PCYT1B or PCYT1A
   Evidence: PMID 10480912, 2557076, 8385107, 9593753

15. MAR00468, EC 2.7.8.2
   1,2-diacylglycerol-bile-PC pool + CDP-choline => bile-PC pool + CMP + H+  (cytosol)
   Genes: CHPT1 or CEPT1
   Evidence: PMID 3029085, 6295501

16. MAR08424, EC 3.1.3.75
   H2O + phosphocholine => choline + Pi  (cytosol)
   Genes: PHOSPHO1 Closed in the default model.

17. MAR00640, EC 2.3.1.6
   acetyl-CoA + choline => acetylcholine + CoA  (cytosol)
   Genes: CHAT

18. MAR00641, EC 3.1.1.7, 3.1.1.8
   acetylcholine + H2O => acetate + choline + H+  (cytosol)
   Genes: ACHE or BCHE

19. MAR00627, EC 4.1.1.65
   H+ + PS-LD pool => CO2 + PE-LD pool  (cytosol)
   Genes: PISD

20. MAR00622, EC 2.7.8.29
   PE-LD pool + serine => ethanolamine + PS-LD pool  (cytosol)
   Genes: PTDSS2
   Evidence: PMID 15052332

21. MAR00647, EC 4.3.1.7
   ethanolamine => acetaldehyde + H+ + NH3  (cytosol) Closed in the default model.

22. MAR00648, EC 2.7.1.82
   ATP + ethanolamine => ADP + ethanolamine-phosphate + H+  (cytosol)
   Genes: CHKB or CHKA or ETNK1 or ETNK2
   Evidence: PMID 216713, 9370318 Closed in the default model.

23. MAR00649, EC 3.1.3.75
   ethanolamine-phosphate + H2O => ethanolamine + Pi  (cytosol)
   Genes: PHOSPHO1
   Evidence: PMID 14983068 Closed in the default model.

24. MAR00651, EC 2.7.7.14
   CTP + ethanolamine-phosphate + H+ => CDP-ethanolamine + PPi  (cytosol)
   Genes: PCYT2
   Evidence: PMID 8385107

25. MAR00614, EC 2.7.8.1
   1,2-diacylglycerol-LD-PE pool + CDP-ethanolamine => CMP + H+ + PE-LD pool  (cytosol)
   Genes: CEPT1 or SELENOI
   Evidence: PMID 17132865

26. MAR00642, EC 3.1.4.4
   H2O + PE-LD pool => ethanolamine + H+ + phosphatidate-LD-PE pool  (cytosol)
   Genes: PLD1 or PLD3 or PLD2 or PLD4
   Evidence: PMID 1869526 Closed in the default model.

27. MAR00598, EC 3.1.3.4
   H2O + phosphatidate-LD-PE pool => 1,2-diacylglycerol-LD-PE pool + Pi  (cytosol)
   Genes: PLPP1 or LPIN2 or PLPPR2 or PLPPR4 or PLPPR3 or LPIN3 or LPIN1 or PLPP2 or PLPP5 or PLPP3 or PLPP4
   Evidence: PMID 8403799, 9370313

28. MAR00643, EC 3.1.1.4
   H2O + PE-LD pool => 1-acyl-PE pool + H+ + fatty acid pool  (cytosol)
   Genes: PLA2G10 or PLA2G3 or PLA2G4C or PLA2G4A or PLA2G2D or PLA2G12A or PLA2G5 or PLA2G12B or PLA2G2F or PLA2G4D or PLB1 or PLA2G4F or JMJD7-PLA2G4B or PLA2G1B or PLAAT3 or PLA2G6 or PLA2G2C or PLA2G4E or PLA2G2A or PLA2G2E or PLA2G4B

29. MAR00644, EC 2.3.1.23
   1-acyl-PE pool + acyl-CoA pool => CoA + PE-LD pool  (cytosol)
   Genes: LPCAT2 or LPCAT3 or LPCAT1 or LPCAT4 Closed in the default model.

30. MAR00653, EC 2.1.1.17
   PE-LD pool + SAM => H+ + PE-NME-LD pool + SAH  (cytosol)
   Genes: PEMT Closed in the default model.

31. MAR00654, EC 2.1.1.17
   PE-NME-LD pool + SAM => H+ + PPE-NME2-LD pool + SAH  (cytosol)
   Genes: PEMT
   Evidence: PMID 12431977 Closed in the default model.

32. MAR00657, EC 2.1.1.17
   PPE-NME2-LD pool + SAM => H+ + PC-LD pool + SAH  (cytosol)
   Genes: PEMT
   Evidence: PMID 12431977 Closed in the default model.

33. MAR00629, EC 3.1.4.4
   H2O + PC-LD pool => choline + H+ + phosphatidate-LD-PC pool  (cytosol)
   Genes: PLD1 or PLD3 or PLD2 or PLD4 or PLD6
   Evidence: PMID 10425394, 10818442, 1869526 Closed in the default model.

34. MAR00630, EC 3.1.1.4
   H2O + PC-LD pool => 2-lysolecithin pool + H+ + fatty acid pool  (cytosol)
   Genes: PLA2G10 or PLA2G3 or PLA2G4C or PLA2G4A or PLA2G2D or PLA2G12A or PLA2G5 or PLA2G12B or PLA2G2F or PLA2G4D or PLB1 or PLA2G4F or JMJD7-PLA2G4B or PLA2G1B or PLAAT3 or PLA2G6 or PLA2G2C or PLA2G4E or PLA2G2A or PLA2G2E or PLA2G4B
   Evidence: PMID 11275266, 14744027, 7356635 Closed in the default model.

35. MAR00632, EC 2.3.1.23
   2-lysolecithin pool + acyl-CoA pool => CoA + PC-LD pool  (cytosol)
   Genes: LPCAT2 or LPCAT3 or LPCAT1 or LPCAT4

36. MAR00634, EC 2.3.1.43
   cholesterol + PC-LD pool => 2-lysolecithin pool + cholesterol-ester pool  (cytosol)
   Genes: LCAT
   Evidence: PMID 4335615, 4340992, 9829992

37. MAR00633, EC 3.1.1.5
   2-lysolecithin pool + H2O => H+ + sn-glycerol-3-PC + fatty acid pool  (cytosol)
   Genes: LYPLA2 or PNPLA6 or PLA2G15 or LGALS13 or CLC or PLA2G4A or LYPLA1 or PNPLA7 or PNPLA8 or PLB1 or ASPG or CLCF1 Closed in the default model.

38. MAR00635, EC 3.1.4.2
   H2O + sn-glycerol-3-PC => choline + H+ + sn-glycerol-3-phosphate  (cytosol)
   Genes: GPCPD1

39. MAR00483, EC 1.1.5.3
   sn-glycerol-3-phosphate [cytosol] + ubiquinone [mitochondria] => DHAP [cytosol] + ubiquinol [mitochondria]
   Genes: GPD2
   Evidence: PMID 11955283, 2115809, 2923620, 3338458, 340460, 8401296, 8549872, 8579375, 9171333, 9244403, 9559543

40. MAR00478, EC 1.1.1.94
   DHAP + H+ + NADPH => NADP+ + sn-glycerol-3-phosphate  (cytosol)
   Genes: GPD1
   Evidence: PMID 16460752 Closed in the default model.

41. MAR00482, EC 1.1.5.3
   FAD + sn-glycerol-3-phosphate => DHAP + FADH2  (cytosol)
   Genes: GPD2

42. MAR00479, EC 1.1.1.8
   DHAP + H+ + NADH => NAD+ + sn-glycerol-3-phosphate  (cytosol)
   Genes: GPD1L or GPD1
   Evidence: PMID 17045662, 7772607 Closed in the default model.

43. Phosphatidyl-CMP: Glycerophosphate Phosphatidyltransferase, EC 2.7.8.11
   sn-glycerol-3-phosphate + CDP-diacylglycerol-CL pool => CMP + H+ + PGP-CL pool  (cytosol)
   Genes: PGS1
   Evidence: PMID 10799718

44. Phosphatidylglycerol Phosphate Phosphatase (Homo Sapiens), EC 3.1.3.27
   H2O + PGP-CL pool => Pi + PG-CL pool  (cytosol)
   Genes: PTPMT1
   Evidence: PMID 10799718

45. Cardiolipin Synthase (Homo Sapiens), EC 2.3.1.21
   PG-CL pool + CDP-diacylglycerol-CL pool => CL pool + CMP + H+  (cytosol)
   Genes: CRLS1
   Evidence: PMID 10799718

46. MAR09805, EC 3.1.4.38
   H2O + sn-glycerol-3-PC => glycerol + H+ + phosphocholine  (cytosol)
   Genes: ENPP6 Closed in the default model.

47. MAR00450, EC 2.7.1.30
   ATP + glycerol => ADP + H+ + sn-glycerol-3-phosphate  (cytosol)
   Genes: GK5 or GK2 or GK or GK3
   Evidence: PMID 15845384, 6316940

48. Glycerophosphocholine Phosphodiesterase, EC 3.1.4.2
   H2O + sn-glycerol-3-PC => choline + H+ + Glycerol 2-Phosphate  (cytosol)
   Genes: GPCPD1
   Evidence: PMID 182119, 3829393

49. MAR07597
   alkyl-glycerone-3-phosphate + 2 H+ + NADPH + fatty acid pool => 2-acyl-1-alkyl-sn-glycero-3-phosphate + H2O + NADP+  (cytosol)

50. MAR00645, EC 3.1.1.5
   1-acyl-PE pool + H2O => H+ + sn-glycerol-3-PE + fatty acid pool  (cytosol)
   Genes: LYPLA2 or PNPLA6 or PLA2G15 or LGALS13 or CLC or PLA2G4A or LYPLA1 or PNPLA7 or PNPLA8 or PLB1 or ASPG or CLCF1

51. MAR00646, EC 3.1.4.2
   H2O + sn-glycerol-3-PE => ethanolamine + H+ + sn-glycerol-3-phosphate  (cytosol)
   Genes: GPCPD1

52. MAR00615, EC 2.7.8.1
   1,2-diacylglycerol-LD-PS pool + CDP-ethanolamine => CMP + H+ + PE-PS-LD pool  (cytosol)
   Genes: CEPT1 or SELENOI
   Evidence: PMID 17132865

53. MAR00616, EC 4.1.1.65
   CO2 + PE-PS-LD pool => H+ + PS-LD pool  (cytosol)
   Genes: PISD
   Evidence: PMID 15052332, 6859873, 9211308

54. MAR00660, EC 3.1.4.4
   H2O + PS-LD pool => H+ + phosphatidate-LD-PS pool + serine  (cytosol)
   Genes: PLD1 or PLD3 or PLD2 or PLD4
   Evidence: PMID 11182251 Closed in the default model.

55. MAR00599, EC 3.1.3.4
   H2O + phosphatidate-LD-PS pool => 1,2-diacylglycerol-LD-PS pool + Pi  (cytosol)
   Genes: PLPP1 or LPIN2 or PLPPR2 or PLPPR4 or PLPPR3 or LPIN3 or LPIN1 or PLPP2 or PLPP5 or PLPP3 or PLPP4
   Evidence: PMID 8403799, 9370313

56. MAR04627, EC 2.1.1.103
   ethanolamine-phosphate + SAM => H+ + N-methylethanolamine-phosphate + SAH  (cytosol)
   Genes: CYP27A1
   Evidence: PMID 2403362 Closed in the default model.

57. MAR04838, EC 2.1.1.103
   N-methylethanolamine-phosphate + SAM => 2 H+ + phosphodimethylethanolamine + SAH  (cytosol)
   Genes: CYP27A1
   Evidence: PMID 2403362 Closed in the default model.

58. MAR04839, EC 2.1.1.103
   phosphodimethylethanolamine + SAM => phosphocholine + SAH  (cytosol)
   Genes: CYP27A1
   Evidence: PMID 2403362 Closed in the default model.

59. MAR00590, EC 2.3.1.51
   1-acylglycerol-3P pool + acyl-CoA pool => CoA + phosphatidate-LD-PE pool  (cytosol)
   Genes: ABHD5 or AGPAT4 or MBOAT2 or AGPAT5 or AGPAT3 or AGPAT2 or MBOAT1 or LCLAT1 or AGPAT1
   Evidence: PMID 16620771 Closed in the default model.

60. MAR00591, EC 2.3.1.51
   1-acylglycerol-3P pool + acyl-CoA pool => CoA + phosphatidate-LD-PS pool  (cytosol)
   Genes: ABHD5 or AGPAT4 or MBOAT2 or AGPAT5 or AGPAT3 or AGPAT2 or MBOAT1 or LCLAT1 or AGPAT1
   Evidence: PMID 16620771

61. MAR00592, EC 2.3.1.51
   1-acylglycerol-3P pool + acyl-CoA pool => CoA + phosphatidate-LD-PI pool  (cytosol)
   Genes: ABHD5 or AGPAT4 or MBOAT2 or AGPAT5 or AGPAT3 or AGPAT2 or MBOAT1 or LCLAT1 or AGPAT1
   Evidence: PMID 16620771 Closed in the default model.

62. MAR00600, EC 3.1.3.4
   H2O + phosphatidate-LD-PI pool => 1,2-diacylglycerol-LD-PI pool + Pi  (cytosol)
   Genes: PLPP1 or LPIN2 or PLPPR2 or PLPPR4 or PLPPR3 or LPIN3 or LPIN1 or PLPP2 or PLPP5 or PLPP3 or PLPP4
   Evidence: PMID 8403799, 9370313 Closed in the default model.

63. MAR00607, EC 2.7.7.41
   CDP-diacylglycerol-LD-PI pool + PPi <=> CTP + H+ + phosphatidate-LD-PI pool  (cytosol)
   Genes: CDS2 or CDS1
   Evidence: PMID 1330695, 9370329

64. Phosphatidate Cytidylyltransferase, EC 2.7.7.41
   CTP + H+ + phosphatidate-LD-PI pool => CDP-diacylglycerol-LD-PI pool + PPi  (cytosol)
   Genes: CDS2 or CDS1

65. MAR00610, EC 2.7.8.11
   CDP-diacylglycerol-LD-PI pool + inositol => CMP + H+ + PI pool  (cytosol)
   Genes: CDIPT
   Evidence: PMID 9370331

66. MAR00593, EC 2.3.1.51
   1-acylglycerol-3P pool + acyl-CoA pool => CoA + phosphatidate-LD-SM pool  (cytosol)
   Genes: ABHD5 or AGPAT4 or MBOAT2 or AGPAT5 or AGPAT3 or AGPAT2 or MBOAT1 or LCLAT1 or AGPAT1
   Evidence: PMID 16620771

67. MAR00601, EC 3.1.3.4
   H2O + phosphatidate-LD-SM pool => 1,2-diacylglycerol-LD-SM pool + Pi  (cytosol)
   Genes: PLPP1 or LPIN2 or PLPPR2 or PLPPR4 or PLPPR3 or LPIN3 or LPIN1 or PLPP2 or PLPP5 or PLPP3 or PLPP4
   Evidence: PMID 8403799, 9370313

68. MAR00594, EC 2.3.1.51
   1-acylglycerol-3P-bile-PC pool + acyl-CoA-bile-PC pool => CoA + phosphatidate-bile-PC pool  (cytosol)
   Genes: ABHD5 or AGPAT4 or MBOAT2 or AGPAT5 or AGPAT3 or AGPAT2 or MBOAT1 or LCLAT1 or AGPAT1
   Evidence: PMID 16620771

69. MAR00602, EC 3.1.3.4
   H2O + phosphatidate-bile-PC pool => 1,2-diacylglycerol-bile-PC pool + Pi  (cytosol)
   Genes: PLPP1 or LPIN2 or PLPPR2 or PLPPR4 or PLPPR3 or LPIN3 or LPIN1 or PLPP2 or PLPP5 or PLPP3 or PLPP4
   Evidence: PMID 15258914, 17463059

70. MAR00613, EC 2.7.8.11
   CDP-diacylglycerol-LD-PI pool + inositol => CMP + H+ + PI pool  (endoplasmic reticulum)
   Genes: CDIPT
   Evidence: PMID 9370331

71. MAR07591, EC 1.1.1.2
   NADP+ + 1-acylglycerol-3P pool <=> acylglycerone-phosphate + H+ + NADPH  (cytosol)
   Genes: AKR1A1
   Evidence: PMID 7669785

72. MAR07594, EC 2.5.1.26
   acylglycerone-phosphate + Hydroxy Alkyl Chain => alkyl-glycerone-3-phosphate + H+ + fatty acid pool  (peroxisome)
   Genes: AGPS

73. MAR07612, EC 3.1.1.47
   2-acetyl-1-alkyl-sn-glycero-3-phosphocholine + H2O => 1-organyl-2-lyso-sn-glycero-3-phosphocholine + acetate + H+  (extracellular)
   Genes: PLA2G7 Closed in the default model.

74. MAR07755, EC 2.7.1.29
   ATP + glycerone => ADP + DHAP + H+  (extracellular)
   Genes: TKFC

75. MAR08362, EC 2.3.1.6
   acetylcholine + CoA => acetyl-CoA + choline  (nucleus)
   Genes: CHAT Closed in the default model.

76. MAR08421, EC 3.1.1.7, 3.1.1.8
   acetylcholine + H2O => acetate + choline + H+  (extracellular)
   Genes: ACHE or BCHE

77. MAR08519, EC 3.1.1.47
   2-acetyl-1-alkyl-sn-glycero-3-phosphocholine + H2O => 1-alkyl-2-lysoglycerol-3-phosphocholine + acetate + H+  (extracellular)
   Genes: PLA2G7 Closed in the default model.

78. MAR08522
   1-radyl-2-acyl-sn-glycero-3-phosphocholine + H2O => 1-alkyl-2-lysoglycerol-3-phosphocholine + H+ + fatty acid pool  (cytosol)

79. MAR08521
   1-alkyl-2-lysoglycerol-3-phosphocholine + acetyl-CoA => 2-acetyl-1-alkyl-sn-glycero-3-phosphocholine + CoA  (cytosol)
   Genes: LPCAT2 or LPCAT1 or LPCAT4 Closed in the default model.

80. MAR07611, EC 3.1.1.47
   2-acetyl-1-alkyl-sn-glycero-3-phosphocholine + H2O => 1-organyl-2-lyso-sn-glycero-3-phosphocholine + acetate + H+  (cytosol)
   Genes: PAFAH1B1 or PAFAH1B3 or PAFAH2 or ASPG or PAFAH1B2 Closed in the default model.

81. MAR07613, EC 2.3.1.67
   1-organyl-2-lyso-sn-glycero-3-phosphocholine + acetyl-CoA => 2-acetyl-1-alkyl-sn-glycero-3-phosphocholine + CoA  (cytosol)
   Genes: LPCAT2 or LPCAT1 Closed in the default model.

82. MAR08518, EC 3.1.1.47
   2-acetyl-1-alkyl-sn-glycero-3-phosphocholine + H2O => 1-alkyl-2-lysoglycerol-3-phosphocholine + acetate + H+  (cytosol)
   Genes: PAFAH1B1 or PAFAH1B3 or PAFAH2 or ASPG or PAFAH1B2 Closed in the default model.

83. RE3378C, EC 1.14.14.1
   1-alkyl-2-lysoglycerol-3-phosphocholine + H2O => choline + H+ + 1-Alkyl-Sn-Glycerol 3-Phosphate  (cytosol) Closed in the default model.

84. RE3039C
   acetyl-CoA + 1-Alkyl-Sn-Glycerol 3-Phosphate <=> CoA + 1-Alkyl-2-Acetyl-Sn-Glycerol 3-Phosphate  (cytosol)

85. Alkylacetylglycerophosphatase, EC 3.1.3.59
   H2O + 1-Alkyl-2-Acetyl-Sn-Glycerol 3-Phosphate <=> 1-alkyl-2-acetyl-sn-glycerol + Pi  (cytosol)
   Evidence: PMID 8786821

86. MAR08523, EC 3.1.4.4
   H2O + PC-LD pool => choline + H+ + phosphatidate-LD-PC pool  (Golgi apparatus)
   Genes: PLD1 or PLD3 or PLD2 or PLD4 Closed in the default model.

87. Phosphatidate Cytidylyltransferase, EC 2.7.7.41
   CTP + H+ + phosphatidate-LD-PI pool => PPi + CDP-diacylglycerol-LD-PI pool  (mitochondria)
   Genes: CDS2 or CDS1

88. Diacylglycerol Phosphate Kinase (Homo Sapiens), EC 2.7.1.107
   1,2-diacylglycerol-LD-TAG pool + ATP => ADP + H+ + phosphatidate-LD-TAG pool  (nucleus)
   Genes: DGKZ or DGKI Closed in the default model.

89. Phosphatidylethanolamine N-Methyltransferase, EC 2.1.1.17
   PE-LD pool + 3 SAM => 3 H+ + PC-LD pool + 3 SAH  (endoplasmic reticulum)
   Genes: PEMT
   Evidence: PMID 9989271

90. MAR08525, EC 3.1.4.4
   H2O + PC-LD pool => choline + H+ + phosphatidate-LD-PC pool  (endoplasmic reticulum)
   Genes: PLD1 or PLD3 or PLD2 or PLD4 Closed in the default model.

91. Phosphatidylserine Decarboxylase, EC 4.1.1.65
   H+ + PS-LD pool => CO2 + PE-LD pool  (mitochondria)
   Genes: PISD
   Evidence: PMID 15052331, 9370338

92. Phosphatidylethanolamine N-Methyltransferase, EC 2.1.1.17
   PE-LD pool + 3 SAM => 3 H+ + 3 SAH + PC-LD pool  (mitochondria)
   Genes: PEMT
   Evidence: PMID 9989271 Closed in the default model.

93. Choline Phosphatase, EC 3.1.4.4
   H2O + PC-LD pool => choline + H+ + phosphatidate-LD-PC pool  (mitochondria)
   Genes: PLD1
   Evidence: PMID 11481335, 8530346 Closed in the default model.

94. Alcohol Dehydrogenase (NADP+), EC 1.1.1.2
   alkyl-glycerone-3-phosphate + H+ + NADPH => NADP+ + 1-Alkyl-Sn-Glycerol 3-Phosphate  (cytosol)
   Genes: AKR1A1
   Evidence: PMID 3615425